Pathway: Homologous recombination - Burkholderia sp. PAMC 28687
KEGG pathway bui03440
Organism: Burkholderia sp. PAMC 28687 (Prokaryotes > Bacteria > Betaproteobacteria > Burkholderia)
Projected from a reference pathway through KEGG orthologs, so not all of it need apply to this organism.
Class: Genetic Information Processing > Replication and repair

Genes
  AX768_05190: single-stranded-DNA-specific exonuclease RecJ [K07462; EC 3.1.-.-]
  AX768_00855: single-stranded DNA-binding protein [K03111]
  AX768_10730: DNA repair protein RecO [K03584]
  recR (AX768_08200): recombination protein RecR [K06187]
  recA (AX768_02335): DNA recombination/repair protein RecA [K03553]
  AX768_23210: DNA polymerase I [K02335; EC 2.7.7.7]
  AX768_01185: Holliday junction ATP-dependent DNA helicase RuvA [K03550]
  AX768_01180: ATP-dependent DNA helicase RuvB [K03551; EC 5.6.2.4]
  AX768_01190: crossover junction endodeoxyribonuclease RuvC [K01159; EC 3.1.21.10]
  AX768_01415: ATP-dependent DNA helicase RecG [K03655; EC 5.6.2.4]
  AX768_04885: exodeoxyribonuclease V subunit beta [K03582; EC 3.1.11.5]
  AX768_04880: exodeoxyribonuclease V subunit gamma [K03583; EC 3.1.11.5]
  AX768_04890: exodeoxyribonuclease V subunit alpha [K03581; EC 3.1.11.5]
  dnaE (AX768_04615): DNA polymerase III subunit alpha [K02337; EC 2.7.7.7]
  AX768_08210: DNA polymerase III subunit gamma/tau [K02343; EC 2.7.7.7]
  AX768_01680: DNA polymerase III subunit delta [K02340; EC 2.7.7.7]
  AX768_07075: DNA polymerase III subunit delta' [K02341; EC 2.7.7.7]
  AX768_03815: DNA polymerase III subunit epsilon [K02342; EC 2.7.7.7]
  AX768_10600: DNA polymerase III subunit epsilon [K02342; EC 2.7.7.7]
  AX768_03245: DNA polymerase III subunit chi [K02339; EC 2.7.7.7]
  AX768_06340: primosomal replication protein N [K02686]
